AGORA2 Bacillus velezensis UCMB5036: Histidine metabolism
Organism: Bacillus velezensis UCMB5036
17 reactions and 20 genes.

- ATP + 5-Phospho-alpha-D-ribose 1-diphosphate → Diphosphate + 1-(5-Phosphoribosyl)-ATP in the cytosol. ATP phosphoribosyltransferase (EC 2.4.2.17), encoded by Bacillus_velezensis_UCMB5036__.RAST.CDS.3282 or (unknown gene and Bacillus_velezensis_UCMB5036__.RAST.CDS.3283).
- Water + 1-(5-Phosphoribosyl)-ATP → proton + Diphosphate + 1-(5-Phosphoribosyl)-AMP in the cytosol. phosphoribosyl-ATP pyrophosphatase (EC 3.6.1.31), encoded by Bacillus_velezensis_UCMB5036__.RAST.CDS.3276 and Bacillus_velezensis_UCMB5036__.RAST.CDS.3276.
- Water + 1-(5-Phosphoribosyl)-AMP → 1-(5-Phosphoribosyl)-5-[(5-phosphoribosylamino)methylideneamino]imidazole-4-carboxamide in the cytosol. phosphoribosyl-AMP cyclohydrolase (EC 3.5.4.19), encoded by Bacillus_velezensis_UCMB5036__.RAST.CDS.3276 and Bacillus_velezensis_UCMB5036__.RAST.CDS.3276.
- 1-(5-Phosphoribosyl)-5-[(5-phosphoribosylamino)methylideneamino]imidazole-4-carboxamide ⇌ 5-[(5-phospho-1-deoxyribulos-1-ylamino)methylideneamino]-1-(5-phosphoribosyl)imidazole-4-carboxamide in the cytosol. 1-(5-phosphoribosyl)-5-[(5-phosphoribosylamino)methylideneamino)imidazole-4-carboxamide isomerase (EC 5.3.1.16), encoded by Bacillus_velezensis_UCMB5036__.RAST.CDS.3278.
- L-glutamine + 5-[(5-phospho-1-deoxyribulos-1-ylamino)methylideneamino]-1-(5-phosphoribosyl)imidazole-4-carboxamide → 5-Amino-1-(5-Phospho-D-ribosyl)imidazole-4-carboxamide + D-erythro-1-(Imidazol-4-yl)glycerol 3-phosphate + L-glutamate + proton in the cytosol. Imidazole-glycerol-3-phosphate synthase (EC 2.4.2.-), encoded by Bacillus_velezensis_UCMB5036__.RAST.CDS.3279 and Bacillus_velezensis_UCMB5036__.RAST.CDS.3277.
- D-erythro-1-(Imidazol-4-yl)glycerol 3-phosphate → Water + 3-(Imidazol-4-yl)-2-oxopropyl phosphate in the cytosol. imidazoleglycerol-phosphate dehydratase (EC 4.2.1.19), encoded by Bacillus_velezensis_UCMB5036__.RAST.CDS.3280.
- 2-Oxoglutarate + L-Histidinol phosphate ⇌ L-glutamate + 3-(Imidazol-4-yl)-2-oxopropyl phosphate in the cytosol. Histidinol-phosphate aminotransferase (EC 2.6.1.9), encoded by Bacillus_velezensis_UCMB5036__.RAST.CDS.2114 and Bacillus_velezensis_UCMB5036__.RAST.CDS.2114.
- Water + N-Formyl-L-glutamate ⇌ Formate + L-glutamate in the cytosol. Nforglu[c] amidohydrolase (EC 3.5.1.68), encoded by Bacillus_velezensis_UCMB5036__.RAST.CDS.2484.
- Water + L-Histidinol phosphate → L-Histidinol + hydrogenphosphate in the cytosol. histidinol-phosphatase (EC 3.1.3.15), encoded by Bacillus_velezensis_UCMB5036__.RAST.CDS.2736.
- L-Histidinol + Nicotinamide adenine dinucleotide ⇌ proton + L-Histidinal + Nicotinamide adenine dinucleotide - reduced in the cytosol. L-histidinol:NAD+ oxidoreductase, encoded by Bacillus_velezensis_UCMB5036__.RAST.CDS.3281.
- Water + L-Histidinal + Nicotinamide adenine dinucleotide → 2 proton + L-histidine + Nicotinamide adenine dinucleotide - reduced in the cytosol. L-histidinal:NAD+ oxidoreductase, encoded by Bacillus_velezensis_UCMB5036__.RAST.CDS.3281.
- L-histidine → Ammonium + Urocanate in the cytosol. Histidase (EC 4.3.1.3), encoded by Bacillus_velezensis_UCMB5036__.RAST.CDS.3738.
- Water + Urocanate → 4-Imidazolone-5-propanoate in the cytosol. Urocanase (EC 4.2.1.49), encoded by Bacillus_velezensis_UCMB5036__.RAST.CDS.3739.
- 4-Imidazolone-5-propanoate + Water → N-Formimidoyl-L-glutamate + proton in the cytosol. Imidazolonepropionase (EC 3.5.2.7), encoded by Bacillus_velezensis_UCMB5036__.RAST.CDS.3740.
- N-Formimidoyl-L-glutamate + Water + proton → Formamide + L-glutamate in the cytosol. formimidoylglutamase (EC 3.5.3.8), encoded by Bacillus_velezensis_UCMB5036__.RAST.CDS.3741.
- Water + imidazole-4-acetaldehyde + Nicotinamide adenine dinucleotide → 2 proton + imidazol-4-ylacetate + Nicotinamide adenine dinucleotide - reduced in the cytosol. Imidazole Acetaldeyde Dehydrogenase (EC 1.2.1.3), encoded by Bacillus_velezensis_UCMB5036__.RAST.CDS.703 or Bacillus_velezensis_UCMB5036__.RAST.CDS.2742 or Bacillus_velezensis_UCMB5036__.RAST.CDS.1938 or Bacillus_velezensis_UCMB5036__.RAST.CDS.3785.
- Water + Indole-3-acetamide → indole-3-acetate + Ammonium in the cytosol. iad[c] amidohydrolase (EC 3.5.1.4), encoded by Bacillus_velezensis_UCMB5036__.RAST.CDS.1329.

Genes: Bacillus_velezensis_UCMB5036__.RAST.CDS.3282, Bacillus_velezensis_UCMB5036__.RAST.CDS.3283, Bacillus_velezensis_UCMB5036__.RAST.CDS.3741, Bacillus_velezensis_UCMB5036__.RAST.CDS.3738, Bacillus_velezensis_UCMB5036__.RAST.CDS.3281, Bacillus_velezensis_UCMB5036__.RAST.CDS.2736, Bacillus_velezensis_UCMB5036__.RAST.CDS.2114, Bacillus_velezensis_UCMB5036__.RAST.CDS.3279, Bacillus_velezensis_UCMB5036__.RAST.CDS.3277, Bacillus_velezensis_UCMB5036__.RAST.CDS.3280, Bacillus_velezensis_UCMB5036__.RAST.CDS.703, Bacillus_velezensis_UCMB5036__.RAST.CDS.2742, Bacillus_velezensis_UCMB5036__.RAST.CDS.1938, Bacillus_velezensis_UCMB5036__.RAST.CDS.3785, Bacillus_velezensis_UCMB5036__.RAST.CDS.1329, Bacillus_velezensis_UCMB5036__.RAST.CDS.3740, Bacillus_velezensis_UCMB5036__.RAST.CDS.2484, Bacillus_velezensis_UCMB5036__.RAST.CDS.3276, Bacillus_velezensis_UCMB5036__.RAST.CDS.3278, Bacillus_velezensis_UCMB5036__.RAST.CDS.3739